One subsystem of 457421.0 (lanl/friendlyNets), a genome-scale metabolic model of Clostridiales bacterium 1_7_47FAA: 5 reactions and 6 genes.
The model file names no subsystems; reactions are grouped by the subsystem or pathway that their identifiers have in BiGG, VMH, KEGG or MetaCyc, so a group may be only a fragment of its pathway.

1. sn-Glycero-3-phosphocholine glycerophosphohydrolase, EC 3.1.4.2, 3.1.4.46
   Glycerophosphocholine + H2O -> Choline + H+ + Glycerol-3-phosphate  (cytosol)
   Genes: EEQ62113.1 or EEQ62096.1 or EEQ60806.1 or EEQ58918.1

2. sn-Glycerol-3-phosphate:NADP+ 2-oxidoreductase, EC 1.1.1.94
   NADP + Glycerol-3-phosphate <-> Glycerone-phosphate + NADPH + H+  (cytosol)
   Genes: EEQ61653.1

3. sn-Glycerol-3-phosphate:NAD+ 2-oxidoreductase, EC 1.1.1.8, 1.1.1.94
   NAD + Glycerol-3-phosphate <-> NADH + H+ + Glycerone-phosphate  (cytosol)
   Genes: EEQ61653.1

4. CTP:sn-glycerol-3-phosphate cytidylyltransferase, EC 2.7.7.39
   CTP + Glycerol-3-phosphate -> CDPglycerol + PPi  (cytosol)
   Genes: EEQ62097.1

5. sn-Glycero-3-phosphoethanolamine glycerophosphohydrolase, EC 3.1.4.2, 3.1.4.46
   Glycerophosphoethanolamine + H2O -> Aminoethanol + H+ + Glycerol-3-phosphate  (cytosol)
   Genes: EEQ62113.1 or EEQ62096.1 or EEQ60806.1 or EEQ58918.1

Subsystem: Glycerophospholipid metabolism